AGORA2 Streptococcus pneumoniae GA14798: Starch and sucrose metabolism
Organism: Streptococcus pneumoniae GA14798
19 reactions and 7 genes.

1. Amylomaltase (maltotriose), EC 2.4.1.25
   Maltose + maltotriose → D-glucose + Maltotetraose  (cytosol)
   Genes: SPAR37_RS13280

2. beta-glucosidase (methyl-alpha-D-glucoside), EC 3.2.1.21
   H2O + alpha-Methyl-D-glucoside ⇌ D-glucose + methanol  (cytosol)
   Genes: SPAR37_RS12770 or SPAR37_RS04645

3. beta-glucosidase, EC 3.2.1.21
   H2O + beta-Methylglucoside ⇌ D-glucose + methanol  (cytosol)
   Genes: SPAR37_RS04645 or SPAR37_RS12770

4. Amylomaltase (maltotetraose), EC 2.4.1.25
   Maltose + Maltotetraose → D-glucose + maltopentaose  (cytosol)
   Genes: SPAR37_RS13280

5. Amylomaltase (maltopentaose), EC 2.4.1.25
   Maltose + maltopentaose → D-glucose + Maltohexaose  (cytosol)
   Genes: SPAR37_RS13280

6. Amylomaltase (maltohexaose), EC 2.4.1.25
   Maltose + Maltohexaose → D-glucose + maltoheptaose  (cytosol)
   Genes: SPAR37_RS13280

7. Maltodextrin phosphorylase (maltoheptaose), EC 2.4.1.1
   maltoheptaose + phosphate ⇌ D-Glucose 1-phosphate + Maltohexaose  (cytosol)
   Genes: SPAR37_RS13275

8. Maltodextrin phosphorylase (maltopentaose), EC 2.4.1.1
   maltopentaose + phosphate ⇌ D-Glucose 1-phosphate + Maltotetraose  (cytosol)
   Genes: SPAR37_RS13275

9. Maltodextrin phosphorylase (maltohexaose), EC 2.4.1.1
   Maltohexaose + phosphate ⇌ D-Glucose 1-phosphate + maltopentaose  (cytosol)
   Genes: SPAR37_RS13275

10. Alpha-Amylase, Extracellular (Glygn2 -> Glygn4)
   glycogen, structure 2 (glycogenin-1,6-{7[1,4-Glc], 4[1,4-Glc]}) + 8 H2O → 8 D-glucose + glycogen, structure 4 (glycogenin-1,6-{2[1,4-Glc], [1,4-Glc]})  (extracellular space)

11. Oligo-1, 6-Glucosidase (Glygn4 -> Glygn5), Extracellular
   glycogen, structure 4 (glycogenin-1,6-{2[1,4-Glc], [1,4-Glc]}) + H2O → D-glucose + glycogen, structure 5 (glycogenin-2[1,4-Glc])  (extracellular space)

12. Glucoamylase, Extracellular (Glygn5 -> Malt)
   glycogen, structure 5 (glycogenin-2[1,4-Glc]) + H2O → Tyr-194 of apo-glycogenin protein (primer for glycogen synthesis) + Maltose  (extracellular space)

13. 1,4-beta-D-Glucan glucohydrolase, EC 3.2.1.21
   cellobiose + H2O → 2 D-glucose  (cytosol)
   Genes: SPAR37_RS04645 or SPAR37_RS12770

14. beta-fructofuranosidase, EC 3.2.1.26
   H2O + Sucrose 6-phosphate → D-Fructose + D-Glucose 6-phosphate  (cytosol)

15. glycogen synthase (ADPGlc), EC 2.4.1.21
   ADP alpha-D-glucoside(2-) → ADP + Glycogen + H+  (cytosol)
   Genes: SPAR37_RS08100

16. glycogen phosphorylase
   Glycogen + phosphate → D-Glucose 1-phosphate  (cytosol)
   Genes: SPAR37_RS13275

17. Alpha-Glucosidase, EC 3.2.1.20
   H2O + Maltose → 2 D-glucose  (cytosol)
   Genes: SPAR37_RS04895

18. maltose-6-phosphate hydrolase, EC 3.2.1.122
   H2O + Maltose 6-phosphate → D-Glucose 6-phosphate + D-glucose  (cytosol)

19. trehalose-6-phosphate hydrolase, EC 3.2.1.93
   H2O + alpha,alpha-Trehalose 6-phosphate → D-Glucose 6-phosphate + D-glucose  (cytosol)
   Genes: SPAR37_RS11805

Genes: SPAR37_RS13280, SPAR37_RS04645, SPAR37_RS12770, SPAR37_RS13275, SPAR37_RS08100, SPAR37_RS04895, SPAR37_RS11805